One subsystem of reconB (resendislab/Modeling_Heterogeneity_Cancer_Metabolism_MICOM), a genome-scale metabolic model of Homo sapiens: 83 reactions and 29 genes.

reaction | equation | compartment | EC | gene rule | PMID
aldehyde dehydrogenase (pristanal, NAD) | H2O + NAD(1-) + Pristanal c => 2 H+ + NADH(2-) + pristanic acid | cytoplasm | - | ALDH3A2 | 11591435, 8528251
Palmitoyl-CoA:L-carnitine O-palmitoyltransferase Fatty acid metabolism EC:2.3.1.21 | (R)-carnitine + malonyl-CoA(5-) + H+ <=> coenzyme A(4-) + O-malonylcarnitine | endoplasmic reticulum | 2.3.1.21 | CPT1A and CPT2 | 1735445, 1988962, 2355017, 6361812, 7892212
Palmitoyl-CoA:L-carnitine O-palmitoyltransferase Fatty acid metabolism EC:2.3.1.21 | (R)-carnitine + linoleoyl-CoA <=> coenzyme A(4-) + O-linoelaidylcarnitine | endoplasmic reticulum | 2.3.1.21 | - | 1735445, 1988962, 2355017, 6361812, 7892212
Palmitoyl-CoA:L-carnitine O-palmitoyltransferase Fatty acid metabolism EC:2.3.1.21 | (R)-carnitine + palmitoleoyl-CoA(4-) <=> coenzyme A(4-) + O-palmitoleoylcarnitine | endoplasmic reticulum | 2.3.1.21 | - | 1735445, 1988962, 2355017, 6361812, 7892212
Palmitoyl-CoA:L-carnitine O-palmitoyltransferase Fatty acid metabolism EC:2.3.1.21 | (R)-carnitine + linoleoyl-CoA => coenzyme A(4-) + O-linoelaidylcarnitine | peroxisome | 2.3.1.21 | - | 1735445, 1988962, 2355017, 6361812, 7892212
carnitine O-acetyltransferase, reverse direction, peroxisomal | acetyl-CoA(4-) + (R)-carnitine <=> coenzyme A(4-) + O-acetyl-L-carnitine | peroxisome | 2.3.1.7 | CRAT | 7829107
Beta oxidation of long chain fatty acid | NAD(1-) + coenzyme A(4-) + dioxygen + H2O + stearoyl-CoA(4-) => H+ + NADH(2-) + acetyl-CoA(4-) + palmitoyl-CoA(4-) + hydrogen peroxide | peroxisome | 2.3.1.16 | (SCP2 and ACOX1 and (EHHADH or HSD17B4)) or (ACOX1 and (EHHADH or HSD17B4) and ACAA1) | -
RE1531 | coenzyme A(4-) + 3-oxolinoleoyl-CoA <=> acetyl-CoA(4-) + cis,cis-palmito-7,10-dienoyl-CoA | peroxisome | 2.3.1.16 | ACAA1 | 10407780, 7923814, 9568246, 9920399
RE1517 | FAD + cis,cis-palmito-7,10-dienoyl-CoA <=> FADH2(2-) + trans,cis,cis-2,7,10-hexadecatrienoyl-CoA | peroxisome | 1.3.99.13 | - | 10407780, 11356167, 8973539
RE2992 | 3Z,7Z,10Z-hexadecatrienoyl-CoA <=> trans,cis,cis-2,7,10-hexadecatrienoyl-CoA | peroxisome | 5.3.3.8 | ECI2 or EHHADH | 10407780, 7775433
RE1516 | FAD + linoleoyl-CoA <=> FADH2(2-) + trans,cis,cis-2,9,12-octadecatrienoyl-CoA | peroxisome | 1.3.99.13 | - | 10407780, 11356167, 8973539
RE1523 | H2O + trans,cis,cis-2,9,12-octadecatrienoyl-CoA <=> (3S)-3-hydroxylinoleoyl-CoA | peroxisome | 4.2.1.17 | EHHADH | 10407780, 7923814, 9568246, 9920399
RE0512 | NAD(1-) + (3S)-3-hydroxylinoleoyl-CoA <=> H+ + NADH(2-) + 3-oxolinoleoyl-CoA | peroxisome | 1.1.1.35 | EHHADH or HSD17B4 | 7846063
RE2987 | NAD(1-) + 3(S)-hydroxy-dihomo-gama-linolenoyl-CoA <=> H+ + NADH(2-) + 3-oxo-dihomo-gama-linolenoyl-CoA | peroxisome | 1.1.1.35 | EHHADH or HSD17B4 | 10407780, 10970790, 7775433
RE2988 | coenzyme A(4-) + 3-oxo-dihomo-gama-linolenoyl-CoA <=> acetyl-CoA(4-) + gamma-linolenoyl-CoA(4-) | peroxisome | 2.3.1.16 | ACAA1 | 10407780, 7775433
RE2989 | coenzyme A(4-) + 3-oxo-6Z,9Z,12Z-octadecatrienoyl-CoA <=> acetyl-CoA(4-) + 4Z,7Z,10Z-hexadecatrienoyl-CoA | peroxisome | 2.3.1.16 | ACAA1 | 10407780, 7775433
RE2994 | dioxygen + 4Z,7Z,10Z-hexadecatrienoyl-CoA => hydrogen peroxide + 2E,4Z,7Z,10Z-hexadecatetraenoyl-CoA | peroxisome | 1.3.3.6 | ACOX1 or ACOX2 or ACOX3 | 10407780, 7775433
RE2993 | H+ + NADPH(4-) + 2E,4Z,7Z,10Z-hexadecatetraenoyl-CoA <=> NADP(3-) + 3Z,7Z,10Z-hexadecatrienoyl-CoA | peroxisome | 1.3.1.34 | DECR2 | 10407780, 7775433
RE2996 | H+ + NADPH(4-) + 2-trans-cis,cis,cis,cis-4,8,11,14-eicosapentaenoyl-CoA <=> NADP(3-) + trans-3-cis-8,11,14-eicosatetraenoyl-CoA | peroxisome | 1.3.1.34 | DECR2 | 10407780, 7775433
RE3002 | trans-2-cis,cis,cis-8,11,14-eicosatetraenoyl-CoA <=> trans-3-cis-8,11,14-eicosatetraenoyl-CoA | peroxisome | 5.3.3.8 | ECI2 or EHHADH | 10407780, 7775433
RE2997 | dioxygen + gamma-linolenoyl-CoA(4-) => hydrogen peroxide + 2E,6Z,9Z,12Z-octadecatetraenoyl-CoA | peroxisome | 1.3.3.6 | ACOX1 or ACOX2 or ACOX3 | 10407780, 7775433
RE2990 | H2O + 2E,6Z,9Z,12Z-octadecatetraenoyl-CoA <=> 3(S)-hydroxy-6Z,9Z,12Z-octadecatrienoyl-CoA | peroxisome | 4.2.1.17 | EHHADH | 10407780, 7775433
RE2991 | NAD(1-) + 3(S)-hydroxy-6Z,9Z,12Z-octadecatrienoyl-CoA <=> H+ + NADH(2-) + 3-oxo-6Z,9Z,12Z-octadecatrienoyl-CoA | peroxisome | 1.1.1.35 | EHHADH or HSD17B4 | 10407780, 7775433
RE3076 | NAD(1-) + H2O + Pristanal c <=> 2 H+ + NADH(2-) + pristanic acid | peroxisome | 1.2.1.48 | - | 11356164, 9662422
acyl-CoA oxidase (hexadecanoyl-CoA), peroxisomal | palmitoyl-CoA(4-) + dioxygen => hydrogen peroxide + (E)-hexadec-2-enoyl-CoA(4-) | peroxisome | 1.3.3.6 | ACOX1 | 7876265, 8159712
Beta oxidation of long chain fatty acid | NAD(1-) + coenzyme A(4-) + dioxygen + H2O + icosanoyl-CoA => H+ + NADH(2-) + acetyl-CoA(4-) + hydrogen peroxide + stearoyl-CoA(4-) | peroxisome | 4.2.1.74 | (SCP2 and ACOX1 and (EHHADH or HSD17B4)) or (ACOX1 and (EHHADH or HSD17B4) and ACAA1) | -
Beta oxidation of long chain fatty acid | NAD(1-) + coenzyme A(4-) + H2O + (5Z,8Z,11Z,14Z,17Z)-icosapentaenoyl-CoA(4-) => H+ + NADH(2-) + acetyl-CoA(4-) + (6Z,9Z,12Z,15Z)-octadecatetraenoyl-CoA(4-) | peroxisome | 4.2.1.74 | (ACOX1 and EHHADH and ACAA1) or (ACOX1 and HSD17B4 and ACAA1) | -
fatty acid beta oxidation(C18:4-->C16:4)x | NAD(1-) + coenzyme A(4-) + dioxygen + H2O + (6Z,9Z,12Z,15Z)-octadecatetraenoyl-CoA(4-) => H+ + NADH(2-) + acetyl-CoA(4-) + hydrogen peroxide + 4,7,10,13-hexadecatetraenoylcoa | peroxisome | - | ACOX1 and EHHADH and HSD17B4 and ACAA1 | 20558530
fatty acid beta oxidation(C16:4-->C16:5)x | dioxygen + 4,7,10,13-hexadecatetraenoylcoa => hydrogen peroxide + 2,4,7,10,13-hexadecapentaenoylcoa | peroxisome | - | ACOX1 | 17458872, 18536048
fatty acid beta oxidation(C16:5-->C16:4)x | H+ + NADPH(4-) + 2,4,7,10,13-hexadecapentaenoylcoa => NADP(3-) + 3,7,10,13-hexadecatetraenoylcoa | peroxisome | - | DECR2 | 11514237
isomerization(C16:4)x | 3,7,10,13-hexadecatetraenoylcoa => 2,7,10,13-hexadecatetraenoylcoa | peroxisome | - | ECI2 or EHHADH | 10419495, 2303409
fatty acid beta oxidation(C16:4-->C14:3)x | NAD(1-) + coenzyme A(4-) + H2O + 2,7,10,13-hexadecatetraenoylcoa => H+ + NADH(2-) + acetyl-CoA(4-) + 5,8,11-tetradecatrienoylcoa | peroxisome | - | EHHADH and HSD17B4 and ACAA1 | 20558530, 7876265
fatty acid beta oxidation(C14:3-->C12:3)x | NAD(1-) + coenzyme A(4-) + dioxygen + H2O + 5,8,11-tetradecatrienoylcoa => H+ + NADH(2-) + acetyl-CoA(4-) + hydrogen peroxide + 3,6,9-dodecatrienoylcoa | peroxisome | - | ACOX1 and EHHADH and HSD17B4 and ACAA1 | 20558530
isomerization(C12:3)x | 3,6,9-dodecatrienoylcoa => 2,6,9-dodecatrienoylcoa | peroxisome | - | ECI2 or EHHADH | 10419495, 2303409
fatty acid beta oxidation(C12:3-->C10:2)x | NAD(1-) + coenzyme A(4-) + H2O + 2,6,9-dodecatrienoylcoa => H+ + NADH(2-) + acetyl-CoA(4-) + 4,7-decadienoylcoa | peroxisome | - | EHHADH and HSD17B4 and ACAA1 | 20064629, 20558530
fatty acid beta oxidation(C10:2-->C10:3)x | dioxygen + 4,7-decadienoylcoa => hydrogen peroxide + 2,4,7-decatrienoylcoa | peroxisome | - | ACOX1 | 17458872, 18536048
fatty acid beta oxidation(C10:3-->C10:2)x | H+ + NADPH(4-) + 2,4,7-decatrienoylcoa => NADP(3-) + 3,7-decadienoylcoa | peroxisome | - | DECR2 | 11514237
isomerization(C10:2)x | 3,7-decadienoylcoa => 2,7-decadienoylcoa | peroxisome | - | ECI2 or EHHADH | 10419495, 2303409
fatty acid beta oxidation(C10:2-->C8:1)x | NAD(1-) + coenzyme A(4-) + H2O + 2,7-decadienoylcoa => H+ + NADH(2-) + acetyl-CoA(4-) + 5-octenoylcoa | peroxisome | - | EHHADH and HSD17B4 and ACAA1 | 20558530
fatty acid beta oxidation(C8:1-->C6:1)x | NAD(1-) + coenzyme A(4-) + dioxygen + H2O + 5-octenoylcoa => H+ + NADH(2-) + acetyl-CoA(4-) + hydrogen peroxide + 3-hexenoylcoa | peroxisome | - | ACOX1 and EHHADH and HSD17B4 and ACAA1 | 20558530
isomerization(C6:1)x | 3-hexenoylcoa + 4 H+ => trans-hex-2-enoyl-CoA | peroxisome | - | ECI2 or EHHADH | 10419495, 2303409
fatty acid beta oxidation(C6:1-->C4:0)x | NAD(1-) + coenzyme A(4-) + H2O + trans-hex-2-enoyl-CoA => 5 H+ + NADH(2-) + acetyl-CoA(4-) + butyryl-CoA(4-) | peroxisome | - | EHHADH and HSD17B4 and ACAA1 | 20064629
Beta oxidation of long chain fatty acid | NAD(1-) + coenzyme A(4-) + dioxygen + H2O + (7Z,10Z,13Z,16Z)-docosatetraenoyl-CoA(4-) => H+ + NADH(2-) + acetyl-CoA(4-) + hydrogen peroxide + arachidonoyl-CoA(4-) | peroxisome | 4.2.1.74 | (SCP2 and ACOX1 and (EHHADH or HSD17B4)) or (ACOX1 and (EHHADH or HSD17B4) and ACAA1) | -
RE2985 | dioxygen + arachidonoyl-CoA(4-) => hydrogen peroxide + 2-trans-cis,cis,cis,cis-4,8,11,14-eicosapentaenoyl-CoA | peroxisome | 1.3.3.6 | ACOX1 or ACOX2 or ACOX3 | 10407780, 7775433
Beta oxidation of long chain fatty acid | NAD(1-) + coenzyme A(4-) + H2O + docosahexaenoyl-CoA(4-) + NADPH(4-) + FAD => NADH(2-) + acetyl-CoA(4-) + (5Z,8Z,11Z,14Z,17Z)-icosapentaenoyl-CoA(4-) + NADP(3-) + FADH2(2-) | peroxisome | 4.2.1.74 | (SCP2 and ACOX1 and DECR2 and (EHHADH or HSD17B4)) or (ACOX1 and DECR2 and (EHHADH or HSD17B4) and ACAA1) | -
fatty acid beta xoidation(C20:1-->C18:1)x | NAD(1-) + coenzyme A(4-) + dioxygen + H2O + 11-eicosenoylcoa => H+ + NADH(2-) + acetyl-CoA(4-) + hydrogen peroxide + oleoyl-CoA(4-) | peroxisome | - | ACOX1 and EHHADH and HSD17B4 and ACAA1 | 20626744, 3821403
fatty acid beta oxidation(C22:1-->C20:1)x | NAD(1-) + coenzyme A(4-) + dioxygen + H2O + 13-docosenoylcoa => H+ + NADH(2-) + acetyl-CoA(4-) + hydrogen peroxide + 11-eicosenoylcoa | peroxisome | - | ACOX1 and EHHADH and HSD17B4 and ACAA1 | 20626744
fatty acid beta oxidation(C24:1-->C22:1)x | NAD(1-) + coenzyme A(4-) + dioxygen + H2O + (15Z)-tetracosenoyl-CoA(4-) => H+ + NADH(2-) + acetyl-CoA(4-) + hydrogen peroxide + 13-docosenoylcoa | peroxisome | - | (SCP2 and ACOX1 and HSD17B4) or (ACOX1 and HSD17B4 and ACAA1) | 20626744
RE1518 | FAD + cis,cis-myristo-5,8-dienoyl-CoA <=> FADH2(2-) + trans-2-cis,cis-5,8-tetradecatrienoyl-CoA | mitochondrion | 1.3.99.13 | ACADL | 10407780, 11356167, 8973539
long-chain-acyl-CoA dehydrogenase EC:1.3.99.13 | FAD + oleoyl-CoA(4-) + 4 H+ <=> FADH2(2-) + (9Z,11E)-octadecadienoyl-CoA | mitochondrion | 2.3.1.86 | ACADL | -
EC:4.2.1.17 | H2O + (9Z,11E)-octadecadienoyl-CoA <=> (S)-3-hydroxyoleyleoyl-CoA | mitochondrion | 2.3.1.86 | ECHS1 and EHHADH and HADHA | -
EC:1.1.1.35 | NAD(1-) + (S)-3-hydroxyoleyleoyl-CoA <=> NADH(2-) + 3-oxooleoyl-CoA + H+ | mitochondrion | 2.3.1.86 | (EHHADH and HADH and HSD17B4) or (EHHADH and HSD17B10 and HSD17B4) | -
EC:2.3.1.16 | coenzyme A(4-) + 3-oxooleoyl-CoA <=> acetyl-CoA(4-) + palmitoleoyl-CoA(4-) + 4 H+ | mitochondrion | 2.3.1.86 | ACAA2 or (HADHA and HADHB) | -
Palmitoyl-CoA:L-carnitine O-palmitoyltransferase Fatty acid metabolism EC:2.3.1.21 | (R)-carnitine + palmitoleoyl-CoA(4-) <=> coenzyme A(4-) + O-palmitoleoylcarnitine | mitochondrion | 2.3.1.21 | - | 1735445, 1988962, 2355017, 6361812, 7892212
transport of Octadecenoyl-CoA into mitochondrial matrix | coenzyme A(4-) + (9E)-octadec-9-enoylcarnitine => (R)-carnitine + oleoyl-CoA(4-) | mitochondrion | - | CPT2 | 1528846, 1988962
Palmitoyl-CoA:L-carnitine O-palmitoyltransferase Fatty acid metabolism EC:2.3.1.21 | malonyl-CoA(5-) + (R)-carnitine + H+ <=> coenzyme A(4-) + O-malonylcarnitine | mitochondrion | 2.3.1.21 | CPT2 or CRAT | 1735445, 1988962, 2355017, 6361812, 7892212
carnitine transferase | coenzyme A(4-) + Eicosatetranoyl carnitine => (R)-carnitine + (8Z,11Z,14Z,17Z)-icosatetraenoyl-CoA(4-) | mitochondrion | - | CPT2 | -
transport of butyryl carnitine in the mitochondrial matrix for final hydrolysis | coenzyme A(4-) + O-butanoylcarnitine <=> butyryl-CoA(4-) + (R)-carnitine | mitochondrion | - | CPT2 | -
transport of Octadecenoyl-CoA into mitochondrial matrix | coenzyme A(4-) + octadecenoyl carnitine (hypothetical, position of double bond unknown) <=> (R)-carnitine + oleoyl-CoA(4-) | mitochondrion | - | CPT2 | -
Active transport | propionyl-CoA(4-) [cytoplasm] + (R)-carnitine [mitochondrion] => propionyl-CoA(4-) [mitochondrion] + (R)-carnitine [cytoplasm] | several | - | - | 12133002, 4475632, 5810070
production of palmitoleoylcarnitine | (R)-carnitine + (E)-hexadec-2-enoyl-CoA(4-) => coenzyme A(4-) + O-palmitoleoylcarnitine | cytoplasm | 2.3.1.21 | CPT1C or CPT1A or CPT1B | -
carnitine O-acetyltransferase | acetyl-CoA(4-) + (R)-carnitine <=> coenzyme A(4-) + O-acetyl-L-carnitine | cytoplasm | 2.3.1.7 | CRAT | 11257506, 7829107
fatty-acid--CoA ligase | ATP(4-) + coenzyme A(4-) + alpha-linolenate <=> AMP(2-) + diphosphate(3-) + alpha-linolenoyl-CoA | cytoplasm | 6.2.1.3 | ACSL1 | 15292367
Palmitoyl-CoA:L-carnitine O-palmitoyltransferase Fatty acid metabolism EC:2.3.1.21 | malonyl-CoA(5-) + (R)-carnitine + H+ <=> coenzyme A(4-) + O-malonylcarnitine | cytoplasm | 2.3.1.21 | CPT1A and CPT2 | 1735445, 1988962, 2355017, 6361812, 7892212
Palmitoyl-CoA:L-carnitine O-palmitoyltransferase Fatty acid metabolism EC:2.3.1.21 | (R)-carnitine + palmitoleoyl-CoA(4-) <=> coenzyme A(4-) + O-palmitoleoylcarnitine | cytoplasm | 2.3.1.21 | - | 1735445, 1988962, 2355017, 6361812, 7892212
transport of Octadecenoyl-CoA into mitochondrial matrix | (R)-carnitine + oleoyl-CoA(4-) <=> coenzyme A(4-) + octadecenoyl carnitine (hypothetical, position of double bond unknown) | cytoplasm | - | CPT1C or CPT1A or CPT1B | -
transport of Octadecenoyl-CoA into mitochondrial matrix | octadecenoyl carnitine (hypothetical, position of double bond unknown) [cytoplasm] <=> octadecenoyl carnitine (hypothetical, position of double bond unknown) [mitochondrion] | several | - | SLC25A20 | -
transport of Octadecenoyl-CoA into mitochondrial matrix | (R)-carnitine + oleoyl-CoA(4-) => coenzyme A(4-) + (9E)-octadec-9-enoylcarnitine | cytoplasm | 2.3.1.21 | CPT1C or CPT1B or CPT1A or CPT1B or CPT1B or CPT1B | 1988962
transport into the mitochondria (carnitine) | (9E)-octadec-9-enoylcarnitine [cytoplasm] => (9E)-octadec-9-enoylcarnitine [mitochondrion] | several | - | SLC25A20 | -
carnitine O-palmitoyltransferase | (R)-carnitine + (8Z,11Z,14Z,17Z)-icosatetraenoyl-CoA(4-) => coenzyme A(4-) + Eicosatetranoyl carnitine | cytoplasm | 2.3.1.21 | CPT1C or CPT1A or CPT1B | -
transport into the mitochondria (carnitine) | Eicosatetranoyl carnitine [cytoplasm] => Eicosatetranoyl carnitine [mitochondrion] | several | - | SLC25A20 | -
carnitine O-palmitoyltransferase | (R)-carnitine + linoelaidyl coenzyme A => coenzyme A(4-) + O-linoelaidylcarnitine | cytoplasm | 2.3.1.21 | CPT1C or CPT1A or CPT1B | -
Acetyl-Coa carboxylase, beta isoform | acetyl-CoA(4-) + ATP(4-) + hydrogencarbonate => H+ + ADP(3-) + malonyl-CoA(5-) + phosphate | mitochondrion | 6.4.1.2 | ACACB | 10677481
RE2986 | H2O + trans-2-cis,cis,cis-8,11,14-eicosatetraenoyl-CoA <=> 3(S)-hydroxy-dihomo-gama-linolenoyl-CoA | peroxisome | 4.2.1.17 | EHHADH | 10407780, 10970790, 7775433
RE2998 | dioxygen + cis,cis-myristo-5,8-dienoyl-CoA => hydrogen peroxide + trans-2-cis,cis-5,8-tetradecatrienoyl-CoA | mitochondrion | 1.3.3.6 | ACOX1 | 10407780, 7775433
RE3110 | H+ + malonyl-CoA(5-) + (6Z,9Z,12Z,15Z)-octadecatetraenoyl-CoA(4-) => CO2 + coenzyme A(4-) + 3-keto-eicosa-8,11,14,17-all-cis-tetraenoyl-CoA | cytoplasm | - | ELOVL4 or ELOVL2 or ELOVL6 or ELOVL5 | 10970790
RE3112 | H+ + NADPH(4-) + 3-keto-eicosa-8,11,14,17-all-cis-tetraenoyl-CoA <=> NADP(3-) + 3(S)-hydroxy-all-cis-8,11,14,17-eicosatetraenoyl-CoA | cytoplasm | - | - | 10970790
RE3113 | 3(S)-hydroxy-all-cis-8,11,14,17-eicosatetraenoyl-CoA <=> H2O + eicosa-2E,8Z,11Z,14Z,17Z-pentaenoyl-CoA | cytoplasm | - | - | 10970790
RE3106 | H+ + NADPH(4-) + eicosa-2E,8Z,11Z,14Z,17Z-pentaenoyl-CoA <=> NADP(3-) + (8Z,11Z,14Z,17Z)-icosatetraenoyl-CoA(4-) | cytoplasm | - | - | 10970790
RE3119 | H+ + NADPH(4-) + 2-trans-7,10,13,16,19-all-cis-docosahexaenoyl-CoA <=> NADP(3-) + (7Z,10Z,13Z,16Z,19Z)-docosapentaenoyl-CoA(4-) | cytoplasm | - | - | 10970790
RE3121 | H+ + NADPH(4-) + 3-oxo-docosa-7,10,13,16,19-all-cis-pentaenoyl-CoA <=> NADP(3-) + 3(S)-hydroxy-docosa-7,10,13,16,19-all-cis-pentaenoyl-CoA | cytoplasm | - | - | 10970790
RE3122 | 3(S)-hydroxy-docosa-7,10,13,16,19-all-cis-pentaenoyl-CoA <=> H2O + 2-trans-7,10,13,16,19-all-cis-docosahexaenoyl-CoA | cytoplasm | - | - | 10970790
RE3120 | H+ + malonyl-CoA(5-) + (5Z,8Z,11Z,14Z,17Z)-icosapentaenoyl-CoA(4-) => CO2 + coenzyme A(4-) + 3-oxo-docosa-7,10,13,16,19-all-cis-pentaenoyl-CoA | cytoplasm | - | ELOVL4 or ELOVL2 or ELOVL6 or ELOVL5 | 10970790

Genes: ACACB, ACOX1, ALDH3A2, CPT1C, CPT1A, CPT1B, CPT2, CRAT, ACSL1, SCP2, EHHADH, HSD17B4, ACAA1, DECR2, ACADL, ECHS1, HADHA, HADH, HSD17B10, ACAA2, HADHB, ACOX2, ACOX3, ECI2, ELOVL4, ELOVL2, ELOVL6, ELOVL5, SLC25A20

Subsystem: Fatty acid oxidation